Taurine and hypotaurine metabolism in an organism or community that the file does not name
Subsystem of Metapenta model (FLAGlab/MetaPeNTACore), a genome-scale metabolic model of an organism or community that the file does not name. It holds 3 reactions.
The model file names no subsystems; reactions are grouped by the subsystem or pathway that their identifiers have in BiGG, VMH, KEGG or MetaCyc, so a group may be only a fragment of its pathway.

reaction | equation | compartment | EC | gene rule | PMID
R01682: 3-sulfo-L-alanine carboxy-lyase (taurine-forming) | L-Cysteate; ⇌ Taurine; + CO2; | several | - | - | -
R02466: 3-sulfino-L-alanine carboxy-lyase | 3-Sulfino-L-alanine; ⇌ Hypotaurine; + CO2; | several | - | - | -
R01687: (5-L-glutamyl)-peptide:taurine 5-glutamyltransferase | (5-L-Glutamyl)-peptide + Taurine; ⇌ Peptide + 5-L-Glutamyl-taurine; | several | - | - | -